One subsystem of KT2440-Final (SBRG/Pseudomonas_putida_GEMs), a genome-scale metabolic model of Pseudomonas putida KT2440: 11 reactions and 12 genes.
The model file names no subsystems; reactions are grouped by the subsystem or pathway that their identifiers have in BiGG, VMH, KEGG or MetaCyc, so a group may be only a fragment of its pathway.

1. TNT nitroreductase 4 Hydroxylamino 2 6 dinitrotoluene
   H+ + 2 Nicotinamide adenine dinucleotide phosphate - reduced + 2 4 6 Trinitrotoluene → 4 Hydroxylamino 2 6 dinitrotoluene + H2O + 2 Nicotinamide adenine dinucleotide phosphate  (cytosol)
   Genes: xenA [PP_1254] or xenB [PP_0920] or PP_2486 or PP_1478 or nemA [PP_3173] or PP_2489 or ecd [PP_2490]

2. 2 4 6 dinitrotoluene meisenheimer dihydrideTNT derived hydroxylamines condensation
   4 Hydroxylamino 2 6 dinitrotoluene + 2 4 6 trinitrotoluene Meisenheimer dihydride complex → N N bis 3 5 dinitrotolyl amine + H2O + Nitrite  (cytosol)
   Genes: PP_s0001

3. N N bis 3 5 dinitrotolyl amine extrusion pump
   N N bis 3 5 dinitrotolyl amine [cytosol] + H+ [periplasm] → N N bis 3 5 dinitrotolyl amine [extracellular space] + H+ [cytosol]
   Genes: PP_3425 and mexF [PP_3426] and oprN [PP_3427]

4. TNT nitroreductase 4 Hydroxylamino 2 6 dinitrotoluene
   H+ + 2 Nicotinamide adenine dinucleotide - reduced + 2 4 6 Trinitrotoluene → 4 Hydroxylamino 2 6 dinitrotoluene + H2O + 2 Nicotinamide adenine dinucleotide  (cytosol)
   Genes: PP_2486 or nfnB [PP_2432]

5. TNT nitroreductase 2 Hydroxylamino 4 6 dinitrotoluene
   H+ + 2 Nicotinamide adenine dinucleotide phosphate - reduced + 2 4 6 Trinitrotoluene → 2 Hydroxylamino 4 6 dinitrotoluene + H2O + 2 Nicotinamide adenine dinucleotide phosphate  (cytosol)
   Genes: xenA [PP_1254] or xenB [PP_0920] or PP_2486 or PP_1478 or nemA [PP_3173] or PP_2489

6. 2 4 6 dinitrotoluene meisenheimer dihydrideTNT derived hydroxylamines condensation
   2 Hydroxylamino 4 6 dinitrotoluene + 2 4 6 trinitrotoluene Meisenheimer dihydride complex → N 2 methyl 3 5 dinitrophenyl 4 methyl 3 5 dinitroaniline + H2O + Nitrite  (cytosol)
   Genes: PP_s0001

7. N 2 methyl 3 5 dinitrophenyl 4 methyl 3 5 dinitroaniline extrusion pump
   N 2 methyl 3 5 dinitrophenyl 4 methyl 3 5 dinitroaniline [cytosol] + H+ [periplasm] → N 2 methyl 3 5 dinitrophenyl 4 methyl 3 5 dinitroaniline [extracellular space] + H+ [cytosol]
   Genes: PP_3425 and mexF [PP_3426] and oprN [PP_3427]

8. TNT nitroreductase 2 Hydroxylamino 4 6 dinitrotoluene
   H+ + 2 Nicotinamide adenine dinucleotide - reduced + 2 4 6 Trinitrotoluene → 2 Hydroxylamino 4 6 dinitrotoluene + H2O + 2 Nicotinamide adenine dinucleotide  (cytosol)
   Genes: PP_2486

9. TNT nitroreductase Meisenheimer monohydride complex forming
   H+ + Nicotinamide adenine dinucleotide phosphate - reduced + 2 2 4 6 Trinitrotoluene → Nicotinamide adenine dinucleotide phosphate + 2 2 4 6 Trinitrotoluene Meisenheimer monohydride complex  (cytosol)
   Genes: xenB [PP_0920]

10. TNT nitroreductase Meisenheimer dihydride complex forming
   H+ + Nicotinamide adenine dinucleotide phosphate - reduced + 2 2 4 6 Trinitrotoluene Meisenheimer monohydride complex → Nicotinamide adenine dinucleotide phosphate + 2 2 4 6 trinitrotoluene Meisenheimer dihydride complex  (cytosol)
   Genes: xenB [PP_0920]

11. 2 4 6 trinitrotoluene extrusion pump
   H+ [periplasm] + 2 4 6 Trinitrotoluene [cytosol] → H+ [cytosol] + 2 4 6 Trinitrotoluene [extracellular space]
   Genes: PP_3425 and mexF [PP_3426] and oprN [PP_3427]

Genes: PP_3425, mexF, oprN, PP_s0001, xenA, xenB, PP_2486, PP_1478, nemA, PP_2489, ecd, nfnB

Subsystem: Xenobiotic tolerance